One subsystem of AGORA2 Staphylococcus aureus subsp aureus MRSA131, a genome-scale metabolic model of Staphylococcus aureus subsp aureus MRSA131, version 2.01: 20 reactions and 19 genes.

1. Deoxyribokinase, EC 2.7.1.15
   ATP + 2-deoxy-D-ribose -> 2-deoxy-D-ribose 5-phosphate(2-) + ADP + H+  (cytosol)
   Genes: HMPREF9528_RS05325

2. 2-Deoxy-D-ribose-5-phosphate acetaldehyde-lyase, EC 4.1.2.4
   2-deoxy-D-ribose 5-phosphate(2-) <-> Acetaldehyde + Glyceraldehyde 3-phosphate  (cytosol)
   Genes: HMPREF9528_RS04215 or HMPREF9528_RS14655

3. Transaldolase, EC 2.2.1.2
   Glyceraldehyde 3-phosphate + Sedoheptulose 7-phosphate <-> D-Erythrose 4-phosphate + D-Fructose 6-phosphate  (cytosol)
   Genes: 754025.3.1809_41.peg

4. Sedoheptulose 1,7-bisphosphate D-glyceraldehyde-3-phosphate-lyase, EC 4.1.2.13
   Sedoheptulose 1,7-bisphosphate <-> Dihydroxyacetone phosphate + D-Erythrose 4-phosphate  (cytosol)
   Genes: HMPREF9528_RS08600 or HMPREF9528_RS17160

5. Transketolase, EC 2.2.1.1
   D-Erythrose 4-phosphate + D-xylulose 5-phosphate(2-) <-> D-Fructose 6-phosphate + Glyceraldehyde 3-phosphate  (cytosol)
   Genes: 754025.3.415_42.peg

6. Transketolase, EC 2.2.1.1
   alpha-D-Ribose 5-phosphate + D-xylulose 5-phosphate(2-) <-> Glyceraldehyde 3-phosphate + Sedoheptulose 7-phosphate  (cytosol)
   Genes: 754025.3.415_42.peg

7. ATPSedoheptulose 7-phosphate 1-phosphotransferase, EC 2.7.1.11
   ATP + Sedoheptulose 7-phosphate -> ADP + H+ + Sedoheptulose 1,7-bisphosphate  (cytosol)
   Genes: HMPREF9528_RS04225

8. 2-Deoxy-D-Ribose 1-Phosphate 1, 5-Phosphomutase Ec:5.4.2.7
   2-Deoxy-D-ribose 1-phosphate <-> 2-deoxy-D-ribose 5-phosphate(2-)  (cytosol)
   Genes: HMPREF9528_RS06115

9. glucose 6-phosphate dehydrogenase
   D-Glucose 6-phosphate + NADP+ -> 6-phospho-D-glucono-1,5-lactone + H+ + NADPH  (cytosol)
   Genes: HMPREF9528_RS09920

10. 6-Phosphogluconolactonase, EC 3.1.1.31
   6-phospho-D-glucono-1,5-lactone + H2O -> 6-Phospho-D-gluconate + H+  (cytosol)
   Genes: 754025.3.1986_32.peg

11. Phosphogluconate Dehydrogenase, EC 1.1.1.351, 1.1.1.44
   6-Phospho-D-gluconate + NADP+ -> CO2 + NADPH + D-ribulose 5-phosphate(2-)  (cytosol)
   Genes: 754025.3.1173_18.peg

12. Ribulose 5-Phosphate 3-Epimerase, EC 5.1.3.1
   D-ribulose 5-phosphate(2-) <-> D-xylulose 5-phosphate(2-)  (cytosol)
   Genes: HMPREF9528_RS06780

13. Ribose-5-Phosphate Isomerase, EC 5.3.1.6
   alpha-D-Ribose 5-phosphate <-> D-ribulose 5-phosphate(2-)  (cytosol)
   Genes: HMPREF9528_RS10970

14. gluconokinase, EC 2.7.1.12
   ATP + D-gluconate -> 6-Phospho-D-gluconate + ADP + H+  (cytosol)
   Genes: HMPREF9528_RS16640

15. Phosphopentomutase, EC 5.4.2.-, 5.4.2.2, 5.4.2.7
   alpha-D-Ribose 1-phosphate <-> alpha-D-Ribose 5-phosphate  (cytosol)
   Genes: HMPREF9528_RS06115

16. Phosphoribosylpyrophosphate Synthetase, EC 2.7.6.1
   ATP + alpha-D-Ribose 5-phosphate <-> AMP + H+ + 5-Phospho-alpha-D-ribose 1-diphosphate  (cytosol)
   Genes: HMPREF9528_RS14930

17. Ribokinase, EC 2.7.1.15
   ATP + D-ribose -> ADP + H+ + alpha-D-Ribose 5-phosphate  (cytosol)
   Genes: HMPREF9528_RS05325

18. D-Ribulokinase, EC 2.7.1.47
   ATP + D-ribulose -> ADP + H+ + D-ribulose 5-phosphate(2-)  (cytosol)
   Genes: HMPREF9528_RS04585

19. L-ribulokinase (L-ribulose), EC 2.7.1.16
   ATP + L-Ribulose -> ADP + H+ + L-Ribulose 5-phosphate  (cytosol)
   Genes: HMPREF9528_RS04585

20. Xylitol Dehydrogenase (D-Xyulose-Forming), EC 1.1.1.9
   NAD+ + xylitol <-> H+ + NADH + D-xylulose  (cytosol)
   Genes: HMPREF9528_RS05245 or HMPREF9528_RS05260

Genes: HMPREF9528_RS05325, HMPREF9528_RS04215, HMPREF9528_RS14655, HMPREF9528_RS08600, HMPREF9528_RS17160, HMPREF9528_RS09920, 754025.3.1173_18.peg, HMPREF9528_RS16640, HMPREF9528_RS04225, 754025.3.1986_32.peg, HMPREF9528_RS06115, HMPREF9528_RS14930, HMPREF9528_RS04585, HMPREF9528_RS06780, HMPREF9528_RS10970, 754025.3.1809_41.peg, 754025.3.415_42.peg, HMPREF9528_RS05245, HMPREF9528_RS05260

Subsystem: Pentose phosphate pathway